One subsystem of KBase model GCF_000265295.1, a genome-scale metabolic model of Sulfurospirillum barnesii SES-3: 6 reactions and 15 genes.
The model file names no subsystems; reactions are grouped by the subsystem or pathway that their identifiers have in BiGG, VMH, KEGG or MetaCyc, so a group may be only a fragment of its pathway.

- H2O [cytosol] + ATP [cytosol] + Cd2+ [cytosol] → ADP [cytosol] + Phosphate [cytosol] + H+ [cytosol] + Cd2+ [extracellular space]. Cadmium-translocating P-type ATPase (EC 3.6.3.3, 3.6.3.46, 3.A.3.-.-), encoded by SULBA_RS07930 and SULBA_RS07900 and SULBA_RS04255.
- H2O [cytosol] + ATP [cytosol] + Fe2+ [extracellular space] → ADP [cytosol] + Phosphate [cytosol] + H+ [cytosol] + Fe2+ [cytosol]. iron (II) transport via ABC system, encoded by SULBA_RS08145 and SULBA_RS10325 and SULBA_RS08005 and SULBA_RS08010.
- H2O [cytosol] + ATP [cytosol] + Phosphate [extracellular space] ⇌ ADP [cytosol] + 2 Phosphate [cytosol] + H+ [cytosol]. phosphate-transporting ATPase (EC 3.6.3.27, 3.A.1.7.-, 7.3.2.1), encoded by SULBA_RS11950 and SULBA_RS09655 and SULBA_RS09650 and SULBA_RS09660 and SULBA_RS09665.
- H2O [cytosol] + ATP [cytosol] + Zn2+ [extracellular space] → ADP [cytosol] + Phosphate [cytosol] + Zn2+ [cytosol] + H+ [cytosol]. zinc transport via ABC system (EC 3.A.1.15.-, 7.2.2.s), encoded by SULBA_RS00725 and SULBA_RS00730 and SULBA_RS00735.
- H2O [cytosol] + ATP [cytosol] + fe3 [extracellular space] → ADP [cytosol] + Phosphate [cytosol] + H+ [cytosol] + fe3 [cytosol]. ATP phosphohydrolase (ferric-ion-transporting) (EC 3.6.3.30, 7.2.2.e), no gene assigned.
- H2O [cytosol] + ATP [cytosol] + Hg2+ [cytosol] → ADP [cytosol] + Phosphate [cytosol] + H+ [cytosol] + Hg2+ [extracellular space]. Mercury (Hg+2) ABC transporter, encoded by SULBA_RS07930 and SULBA_RS07900 and SULBA_RS04255.

Genes: SULBA_RS07930, SULBA_RS07900, SULBA_RS04255, SULBA_RS08145, SULBA_RS10325, SULBA_RS08005, SULBA_RS08010, SULBA_RS11950, SULBA_RS09655, SULBA_RS09650, SULBA_RS09660, SULBA_RS09665, SULBA_RS00725, SULBA_RS00730, SULBA_RS00735

Subsystem: Inorganic Ion Transport and Metabolism